Lactobacillus salivarius strain 866_LSAL (Tjmoutinho/Lactobacillus): genome-scale metabolic model of Ligilactobacillus salivarius
File 1624.27.xml in the GitHub repository Tjmoutinho/Lactobacillus.

The model has 1011 reactions, 1087 metabolites and 493 genes. Metabolites by compartment: cytosol 1003, extracellular 84.
The model file names no subsystems; reactions are grouped by the subsystem or pathway that their identifiers have in BiGG, VMH, KEGG or MetaCyc, so a group may be only a fragment of its pathway.

Subsystems (reactions, genes):
- Reactions with no subsystem: 272, 202
- Transport: 89, 62
- Exchange and demand reactions: 85, 0
- Purine metabolism: 44, 34
- Pyrimidine metabolism: 39, 35
- Glycolysis / Gluconeogenesis: 22, 29
- Fatty acid biosynthesis: 18, 5
- Glycine, serine and threonine metabolism: 17, 22
- Amino sugar and nucleotide sugar metabolism: 17, 20
- Porphyrin and chlorophyll metabolism: 16, 2
- Arginine and proline metabolism: 14, 11
- Galactose metabolism: 13, 16
- Pentose phosphate pathway: 13, 16
- Alanine, aspartate and glutamate metabolism: 12, 14
- Cysteine and methionine metabolism: 12, 12
- Ubiquinone and other terpenoid-quinone biosynthesis: 12, 6
- Pantothenate and CoA biosynthesis: 11, 6
- Pentose and glucuronate interconversions: 10, 13
- Glycerophospholipid metabolism: 10, 9
- Fructose and mannose metabolism: 10, 13
- One carbon pool by folate: 10, 6
- Propanoate metabolism: 8, 10
- Primary bile acid biosynthesis: 8, 5
- Pyruvate metabolism: 8, 12
- Terpenoid backbone biosynthesis: 8, 8
- Nicotinate and nicotinamide metabolism: 8, 7
- Peptidoglycan biosynthesis: 7, 4
- Streptomycin biosynthesis: 7, 8
- Fatty acid elongation: 7, 2
- Lysine biosynthesis: 7, 4
- Vitamin B6 metabolism: 7, 5
- Folate biosynthesis: 7, 4
- Naphthalene degradation: 7, 5
- Starch and sucrose metabolism: 6, 7
- Anthocyanin biosynthesis: 6, 1
- Valine, leucine and isoleucine degradation: 6, 3
- Thiamine metabolism: 6, 5
- Geraniol degradation: 5, 4
- Glyoxylate and dicarboxylate metabolism: 5, 4
- Glutathione metabolism: 4, 4
- Phenylalanine metabolism: 4, 5
- Glycerolipid metabolism: 4, 7
- Atrazine degradation: 4, 3
- Steroid biosynthesis: 4, 1
- Retinol metabolism: 4, 5
- Histidine metabolism: 4, 4
- Methane metabolism: 3, 6
- alpha-Linolenic acid metabolism: 3, 2
- Taurine and hypotaurine metabolism: 3, 5
- Fatty Acid Degradation: 3, 6
- Carbon fixation in photosynthetic organisms: 3, 5
- D-Alanine metabolism: 3, 3
- Phenylalanine, tyrosine and tryptophan biosynthesis: 3, 3
- superpathway of chorismate metabolism: 3, 1
- Drug metabolism - cytochrome P450: 3, 4
- Tryptophan metabolism: 3, 2
- D-Glutamine and D-glutamate metabolism: 3, 3
- Sphingolipid metabolism: 2, 1
- Benzoate degradation: 2, 3
- Limonene and pinene degradation: 2, 1
- glycerol-3-phosphate to cytochrome bo oxidase electron transfer: 2, 1
- beta-Alanine metabolism: 2, 2
- Ascorbate and aldarate metabolism: 2, 2
- Inositol phosphate metabolism: 2, 1
- Riboflavin metabolism: 2, 1
- Aminobenzoate degradation: 2, 3
- Ether lipid metabolism: 2, 1
- Polycyclic aromatic hydrocarbon degradation: 2, 1
- Lysine degradation: 2, 1
- Chloroalkane and chloroalkene degradation: 2, 4
- Lipopolysaccharide biosynthesis: 2, 2
- Carotenoid biosynthesis: 2, 4
- Glycosphingolipid biosynthesis - ganglio series: 2, 2
- Drug metabolism - other enzymes: 2, 2
- Tyrosine metabolism: 2, 6
- S-adenosyl-L-methionine cycle I: 1, 1
- (aminomethyl)phosphonate degradation: 1, 1
- Phosphonate and phosphinate metabolism: 1, 1
- 2-deoxy-D-glucose 6-phosphate degradation: 1, 1
- pyruvate fermentation to opines: 1, 1
- L-proline biosynthesis II (from arginine): 1, 2
- poly(ribitol phosphate) wall teichoic acid biosynthesis I (B. subtilis): 1, 1
- fructan biosynthesis: 1, 1
- glycerol degradation I: 1, 3
- citrate lyase activation: 1, 1
- Butirosin and neomycin biosynthesis: 1, 1
- Clavulanic acid biosynthesis: 1, 2
- acetyl-CoA fermentation to butanoate II: 1, 2
- Synthesis and degradation of ketone bodies: 1, 1
- Lipoic acid metabolism: 1, 1
- succinoglycan biosynthesis: 1, 1
- Flavone and flavonol biosynthesis: 1, 1
- Butanoate metabolism: 1, 1
- rubber biosynthesis: 1, 1
- Nitrogen metabolism: 1, 1
- sophoraflavanone G biosynthesis: 1, 1
- galactitol degradation: 1, 2
- glycerol degradation V: 1, 3
- heterolactic fermentation: 1, 1
- ATP biosynthesis: 1, 5
- Citrate cycle (TCA cycle): 1, 1
- superpathway of methylglyoxal degradation: 1, 2
- aerobic respiration I (cytochrome c): 1, 3
- lactose degradation II: 1, 1
- Toluene degradation: 1, 2
- Cyanoamino acid metabolism: 1, 1
- Metabolism of xenobiotics by cytochrome P450: 1, 4
- L-methionine salvage from L-homocysteine: 1, 1
- L-lysine biosynthesis V: 1, 1
- Styrene degradation: 1, 1
- C5-Branched dibasic acid metabolism: 1, 1
- sedoheptulose bisphosphate bypass: 1, 3
- Polyketide sugar unit biosynthesis: 1, 1
- pentose phosphate pathway (oxidative branch) I: 1, 1
- 2'-deoxymugineic acid phytosiderophore biosynthesis: 1, 1
- superpathway of pentose and pentitol degradation: 1, 1
- enterobacterial common antigen biosynthesis: 1, 0
- L-leucine degradation I: 1, 0
- superpathway of ergosterol biosynthesis I: 1, 0
- L-isoleucine degradation I: 1, 0

Biomass reaction GramPositiveBiomass auto biomass: 41.2914 ATP + 0.00793966 NAD + 0.00793966 NADP + 0.00793966 CoA + 0.00793966 FAD + 0.00793966 Pyridoxal phosphate + 0.00793966 S-Adenosyl-L-methionine + 0.261005 L-Glutamate + 0.00793966 Heme + 0.00793966 Mn2+ + 0.409331 Glycine + 0.00793966 Zn2+ + 0.267561 L-Alanine + 0.0424026 GTP + 0.323695 L-Lysine + 0.148326 L-Aspartate + 0.00793966 GSH + 0.00793966 Sulfate + 0.193398 L-Arginine + 0.0261242 CTP + 0.261005 L-Glutamine + 0.216753 L-Serine + 0.00793966 TPP + 0.00793966 Cu2+ + 0.113498 L-Methionine + 0.0282247 UTP + 0.00793966 Ca2+ + 0.0544956 L-Tryptophan + 0.176189 L-Phenylalanine + 41.257 H+ + 0.11104 L-Tyrosine + 0.056954 L-Cysteine + 0.00793966 Tetrahydrofolate + 0.00793966 Cl- + 0.34746 L-Leucine + 0.0180998 dATP + 0.00793966 Putrescine + 0.0819482 L-Histidine + 0.161028 L-Proline + 0.148326 L-Asparagine + 0.00793966 Co2+ + 0.307716 L-Valine + 0.186842 L-Threonine + 0.00793966 Calomide + 0.00793966 10-Formyltetrahydrofolate + 0.00793966 K+ + 0.00793966 Riboflavin + 0.00877842 dGTP + 0.00793966 Mg + 0.00793966 Spermidine + 0.270429 L-Isoleucine + 0.00793966 5-Methyltetrahydrofolate + 0.00877842 dCTP + 0.0180998 TTP + 0.00793966 Siroheme + 0.00180606 Bactoprenyl diphosphate + 0.00793966 Fe2+ + 0.00793966 fe3 + 0.00180606 tcam + 0.00793966 ACP + 0.00793966 2-Demethylmenaquinone 8 + 0.00793966 Menaquinone 8 + 0.00858713 phosphatidylethanolamine dioctadecanoyl + 0.00858713 Phosphatidylglycerol dioctadecanoyl + 0.00793966 Ubiquinone-8 + 0.00180606 Peptidoglycan polymer (n subunits) + 0.00180606 glycerol teichoic acid (n=45), linked, unsubstituted + 0.00180606 glycerol teichoic acid (n=45), linked, D-ala substituted + 0.00180606 glycerol teichoic acid (n=45), linked, glucose substituted + 0.00858713 Diisoheptadecanoylphosphatidylethanolamine + 0.00858713 Dianteisoheptadecanoylphosphatidylethanolamine + 0.00858713 Diisoheptadecanoylphosphatidylglycerol + 0.00858713 Dianteisoheptadecanoylphosphatidylglycerol + 0.00180606 Stearoyllipoteichoic acid (n=24), linked, unsubstituted + 0.00180606 Isoheptadecanoyllipoteichoic acid (n=24), linked, unsubstituted + 0.00180606 Anteisoheptadecanoyllipoteichoic acid (n=24), linked, unsubstituted + 0.00180606 Stearoyllipoteichoic acid (n=24), linked, glucose substituted + 0.00180606 Isoheptadecanoyllipoteichoic acid (n=24), linked, glucose substituted + 0.00180606 Anteisoheptadecanoyllipoteichoic acid (n=24), linked, glucose substituted + 0.00180606 Stearoyllipoteichoic acid (n=24), linked, N-acetyl-D-glucosamine + 0.00180606 Isoheptadecanoyllipoteichoic acid (n=24), linked, N-acetyl-D-glucosamine + 0.00180606 Anteisoheptadecanoyllipoteichoic acid (n=24), linked, N-acetyl-D-glucosamine + 0.00180606 Stearoyllipoteichoic acid (n=24), linked, D-alanine substituted + 0.00180606 Isoheptadecanoyllipoteichoic acid (n=24), linked, D-alanine substituted + 0.00180606 Anteisoheptadecanoyllipoteichoic acid (n=24), linked, D-alanine substituted + 0.00858713 Stearoylcardiolipin (B. subtilis) + 0.00858713 Isoheptadecanoylcardiolipin (B. subtilis) + 0.00858713 Anteisoheptadecanoylcardiolipin (B. subtilis) + Protein biosynthesis + DNA replication + RNA transcription => 45.354 H2O + 41.257 ADP + 41.2491 Phosphate + 0.184903 PPi + 0.00793966 Dimethylbenzimidazole + 0.00793966 Cobinamide + Biomass + 0.00793966 apo-ACP + 0.00722423 Peptidoglycan polymer (n-1 subunits)